AGORA2 Cutibacterium acnes HL086PA1: Exchange/demand reaction
Organism: Cutibacterium acnes HL086PA1
482 reactions and 113 genes.

1. Demand for ATP, Cytosolic (DM_atp_c_)
   ATP + H2O => ADP + H+ + phosphate  (cytosol)
   MetaNetX MNXR892

2. DNA replication (dreplication)
   => DNA replication  (cytosol)
   Genes: (HMPREF9591_RS08015 or WP_002535393.1) and HMPREF9591_RS0111390 and unknown genes and (HMPREF9591_RS03665 or WP_002515607.1) and unknown genes and HMPREF9591_RS02710 and HMPREF9591_RS08060 and (WP_002514174.1 or WP_002517034.1 or HMPREF9591_RS05770 or HMPREF9591_RS08710) and HMPREF9591_RS11335 and unknown genes and HMPREF9591_RS03255 and HMPREF9591_RS00415 and HMPREF9591_RS08020 and HMPREF9591_RS03240 and (WP_002515747.1 or HMPREF9591_RS08065) and unknown genes and (HMPREF9591_RS11155 or WP_002519968.1) and HMPREF9591_RS02490 and HMPREF9591_RS08780

3. Protein biosynthesis (pbiosynthesis)
   => Protein biosynthesis  (cytosol)
   Genes: HMPREF9591_RS00290 and HMPREF9591_RS00995 and HMPREF9591_RS02575 and HMPREF9591_RS00795 and HMPREF9591_RS00965 and HMPREF9591_RS02835 and unknown gene and (HMPREF9591_RS09375 or HMPREF9591_RS06145) and HMPREF9591_RS00825 and HMPREF9591_RS02590 and HMPREF9591_RS11280 and (HMPREF9591_RS0111760 or WP_002517988.1) and HMPREF9591_RS09565 and HMPREF9591_RS01005 and HMPREF9591_RS02840 and HMPREF9591_RS05765 and HMPREF9591_RS05775 and HMPREF9591_RS03070 and HMPREF9591_RS03935 and HMPREF9591_RS00915 and HMPREF9591_RS00805 and HMPREF9591_RS01880 and HMPREF9591_RS00835 and unknown gene and HMPREF9591_RS00790 and unknown gene and HMPREF9591_RS09115 and HMPREF9591_RS09695 and HMPREF9591_RS04225 and HMPREF9591_RS09525 and HMPREF9591_RS00875 and HMPREF9591_RS00800 and HMPREF9591_RS06310 and HMPREF9591_RS00885 and (HMPREF9591_RS11075 or WP_002518698.1) and HMPREF9591_RS0111465 and HMPREF9591_RS07040 and HMPREF9591_RS00740 and HMPREF9591_RS09675 and HMPREF9591_RS02620 and HMPREF9591_RS00880 and HMPREF9591_RS00810 and (HMPREF9591_RS06140 or HMPREF9591_RS01050) and HMPREF9591_RS00960 and HMPREF9591_RS00625 and HMPREF9591_RS03960 and (HMPREF9591_RS09465 or HMPREF9591_RS06130) and HMPREF9591_RS00845 and (HMPREF9591_RS00820 or HMPREF9591_RS06135) and HMPREF9591_RS09345 and HMPREF9591_RS09690 and HMPREF9591_RS00865 and unknown gene and (HMPREF9591_RS06150 or HMPREF9591_RS02210) and HMPREF9591_RS00815 and HMPREF9591_RS00855 and HMPREF9591_RS00870 and HMPREF9591_RS00840 and HMPREF9591_RS10535 and HMPREF9591_RS02830 and HMPREF9591_RS09680 and (HMPREF9591_RS00745 or HMPREF9591_RS06325) and HMPREF9591_RS05780 and HMPREF9591_RS08900 and HMPREF9591_RS00630 and HMPREF9591_RS00850 and HMPREF9591_RS00730 and HMPREF9591_RS01000 and HMPREF9591_RS00735 and HMPREF9591_RS05825 and unknown gene and HMPREF9591_RS00890 and HMPREF9591_RS08070 and HMPREF9591_RS04220 and HMPREF9591_RS00860 and HMPREF9591_RS00720 and HMPREF9591_RS00830

4. RNA transcription (rtranscription)
   => RNA transcription  (cytosol)
   Genes: HMPREF9591_RS00990 and unknown gene and HMPREF9591_RS08315 and HMPREF9591_RS09540 and unknown gene and HMPREF9591_RS00985 and HMPREF9591_RS03305 and (HMPREF9591_RS09470 or WP_002520215.1) and unknown gene and HMPREF9591_RS09250 and unknown gene and (HMPREF9591_RS12290 or WP_075260373.1) and HMPREF9591_RS00725

Boundary reactions, cytosol, leaves the system: 4-Hydroxy-benzyl alcohol; 5-deoxyribose; 5-Methylthio-D-ribose; S-Adenosyl-4-methylthio-2-oxobutanoate; Hydroquinone; Sodium; Biotin; 5-Deoxyadenosine; L-homocysteine; teichuronic acid (GlcA + GalNac, 45 repeating unit); [ThiS protein].

Boundary reactions, cytosol, both ways: 4,5-dihydroxy-2,3-pentanedione; Produced biomass; Peptidoglycan polymer (n-1 subunits); Sulfur; Thiocarboxy-[ThiS protein].

Boundary reactions, extracellular space, both ways: 1-hydroxy S-ibuprofen; 1-hydroxy S-ibuprofen-glucuronide; 1-OH-midazolam-glucuronide; 1-OH-midazolam; 2-Demethylmenaquinone 8; 2-hydroxy-atorvastatin-acid / ortho-hydroxy-atorvastatin acid; 2-hydroxy-atorvastatin-acyl-glucuronide; 2-hydroxy-atorvastatin-lactone / ortho-hydroxy-atorvastatin lactone; 2-hydroxy-atorvastatin-lactone-glucuronide; 2-hydroxy-S-ibuprofen; 2-hydroxy S-ibuprofen-glucuronide; 2-Hydroxycarbamazepine; 2-Hydroxy Carbamazepine Glucuronide; 2-Hydroxymetronidazole; 2-Hydroxymetronidazole Glucuronide; 3-hydroxy S-ibuprofen; 3-hydroxy S-ibuprofen-glucuronide; 3-methoxy-acetaminophen; 3-Hydroxycarbamazepine; 3-Hydroxy Carbamazepine Glucuronide; 3-Hydroxydesloratadine; 3-Hydroxydesloratadine Glucuronide; 3-Hydroxy N-Desethylamiodarone (3-Hydroxy_MDEA) (M8); 3-Hydroxy N-Desethylamiodarone Glucuronide (3-Hydroxy_MDEA_Glc) (M15); 3-Hydroxymorphinan; 3-Hydroxymorphinan O-Glucuronide; 4-Amino-5-hydroxymethyl-2-methylpyrimidine; 4-Dehydroxytempol; 4-Dehydroxytempol 1-O-Glucuronide; 4-OH-midazolam-glucuronide; 4-Hydroxydiclofenac; 4-Hydroxydiclofenac Glucuronide; 4-Hydroxybenzyl Ketoprofen; 4-Hydroxybenzyl Ketoprofen Glucuronide; 4-Hydroxy Levamisole (M1); 4-Hydroxy Levamisole Glucuronide; 4-Hydroxymethamphetamine; 4-Hydroxymethamphetamine Glucuronide; 4-Hydroxypropanolol; 4-Hydroxypropranolol Glucuronide; 4-Hydroxytriazolam; 4-Hydroxy Triazolam Glucuronide; 4-Hydroxyvoriconazole; 4-Hydroxyvoriconazole Glucuronide; 4-OH-midazolam; 5-Hydroxy-Sulfapyridine; 5-Hydroxy-Sulfapyridine-O-Glucuronide; 5-hydroxy-fluvastatin; 5-hydroxy-fluvastatin-glucuronide; 6-beta-OH-gliclazide; 6-beta-OH-gliclazide-glucuronide; 6-hydroxy-fluvastatin; 6-hydroxy-fluvastatin-glucuronide; 7-beta-OH-gliclazide; 7-beta-OH-gliclazide-glucuronide; 7-hydroxy-Efavirenz; 7-hydroxy-Efavirenz Glucuronide; 8,14-Dihydroxyefavirenz; 8,14-Dihydroxyefavirenz Glucuronide; 8-hydroxy-Efavirenz; 8-hydroxy-Efavirenz Glucuronide; chenodeoxycholate; N-Hydroxylated Phenacetin; N-Hydroxylated Phenacetin Glucuronide; R-6-Hydroxywarfarin; R-6-Hydroxywarfarin Glucuronate; R-7-Hydroxywarfarin; R-7-Hydroxy Warfarin Glucuronate; R-8-Hydroxywarfarin; R-8-Hydroxywarfarin Glucuronate; S-4-Hydroxywarfarin; S-4-Hydroxywarfarin Glucuronate; S-6-Hydroxywarfarin; S-6-Hydroxywarfarin Glucuronate; Acetate; Acetyl 4-Aminobenzoylglycine; Acetyl 4-Aminobenzoylglycine Glucuronide; N-acetyl-D-glucosamine; acetaminophen/ paracetamol; Acetaminophen Glucuronide; Acetaminophen glucuronide; (R)-Acetoin; Adenine; Adenosylcobalamin; D-alanine; L-alanine; L-alanyl-L-aspartate; L-alanyl-L-glutamine; L-alanyl-L-glutamate; L-alanylglycine; L-alanyl-L-histidine; L-alanyl-L-leucine; L-alanyl-L-threonine; Allantoin; 4-Hydroxyalprazolam; 4-Hydroxyalprazolam Glucuronide; Alpha-Hydroxyalprazolam; Alpha-Hydroxyalprazolam Glucuronide; Desmethylalfentanil (AM14); Desmethylalfentanil Glucuronide (AM14 Glucuronide); AM1c (cyclosporine); AM1c-glucuronide (cyclosporine); N-(4-Hydroxyphenyl)Propanamide (AM5); N-(4-Hydroxyphenyl)Propanamide Glucuronide (AM5 Glucuronide); Desmethylnoralfentanil (AM6); Desmethylnoralfentanil Glucuronide (AM6 Glucuronide); Amiodarone; Carboxylamiodarone (M12); Carboxylamiodarone Glucuronide (M19); Amiodarone Glucuronide (M16); 4-Aminobenzoylglycine; 4-Aminobenzoylglycine Glucuronide; Oxidation Product Of M3 M6; Amantadine M6 Glucuronide; D-Arabinose; Arbutin; L-arginine; L-asparagine; atorvastatin-acid; atorvastatin-acyl-glucuronide / G2; atorvastatin-ether-glucuronide -G1; atorvastatin-lactone; atorvastatin-lactone-ether-glucuronide / G3; (Bis-(P-Hydroxyphenyl)-Pyridyl-2-Methane; Bis-(P-Hydroxy-Phenyl)-Pyridyl-2-Methane Glucuronide; BILR 355; BILR M10; BILR M12; BILR M14; BILR M15; BILR M16; BILR M7; Bosentan; Bosentan Glucuronide; Biotin; benzoate; Benzoic Acid Glucuronide; calcium(2+); S-carboxy ibuprofen; S-carboxy ibuprofen glucuronide; Cob(I)alamin; Cob(II)alamin; Carbamazepine; Carbamazepine Glucuronide; Cadmium; CD6168; CD6168 Glucuronide; cellobiose; L-cysteinylglycine; Chloramphenicol.

Boundary reactions, extracellular space, both ways: Chloramphenicol 3-Glucuronide; Cholate; Citrate; Chloride; Celecoxib; Carboxycelecoxib; Carboxycelecoxib Glucuronide; Celecoxib Glucuronide; Clopidogrel Carboxylic Acid; Clopidogrel Acyl-Beta-D-Glucuronide; Carbon dioxide; Co2+; cerivastatin-M1; cerivastatin-M23; cytosine; Cu2+; cerivastatin-M1-glucuronide; cerivastatin-M23-glucuronide; L-cysteine; Deaminated Amiodarone (M5); Deaminated Amiodarone Glucuronide (M14); Diclofenac; Diclofenac Acyl Glucuronide; deoxycholic acid; Di-N-Desethylamiodarone (DDEA); Di-N-Desethylamiodarone Glucuronide Conjugate (DDEA_Glc); Desmethylastemizole; Desmethylastemozole Glucuronide; Gemcitabine; 2,2-Difluorodeoxyuridine; glycochenodeoxycholate; Digoxin; Digoxin 16-Glucuronide; Deleobuvir; Deleobuvir Glucuronide; Dimethyl sulfide; Dimethyl sulfoxide; 5-O-Desmethyl Donepezil; 6-O-Desmethyldonepezil; Donepezil Metabolite M11; Donepezil Metabolite M12; Donepezil Metabolite M13; Donepezil Metabolite M14; Donepezil Metabolite M9; Etravarine Dihydroxylated (M4, M5, M6); Etravarine Dihydroxylated Glucuronide; Dihydroxyvoriconazole; Dihydroxyvoriconazole Glucuronide; 2-deoxy-D-ribose; Dextrorphan; Dextrorphan O-Glucuronide; Efavirenz; Efavirenz Glucuronide; Eltrombopag; Eltrombopag Glucuronide (M2); Eltrombopag M3 (Glucuronide Conjugate); Eltrombopag M4 (Glucuronide Conjugate); Estradiol c; 17beta-estradiol 3-glucosiduronic acid; Estriol c; 16-Glucuronide-estriol; Estrone cytosol; estrone 3-glucosiduronic acid; Ezetimibe; Ezetimibe Glucuronide; Fe2+; Fe3+; Formate; D-Fructose; fluvastatin; fluvstatin-glucuronide; des-isopropyl-dihydro-fluvastatin-tetranor; des-isopropyl-dihydro-fluvastatin-tetranor-glucuronide; D-Galactose; galactitol; D-Glucosamine; glycolaldehyde; glycocholate; glucuronide-conjugate of 3-methoxy-acetaminophen; D-glucose; D-glucuronate; Galantamine; Galantamine Glucuronide; Glycine; Glycyl-L-asparagine; Glycyl-L-aspartate; glycine betaine; Glycerol; Glycerol 3-phosphate; Gly-Cys; Glycyl-L-glutamine; Glycyl-L-glutamate; Glycylleucine; Glycyl-L-methionine; Glycylphenylalanine; Glycylproline; Glycyl-L-tyrosine; Gemfibrozil; Gemfibrozil 1-O-Beta-Glucuronide; Gemfibrozil M1 (4-Ring Hydroxylated Metabolite); Gemfibrozil M2 (Benzyl Alcohol Metabolite); Gemfibrozil M3 (Benzoic Acid Metabolite); M3 Glucuronide; M2 Glucuronide; M1 Glucuronide; glucuronide-thiomethyl-acetaminophen conjugate; proton; Water; Hydrogen sulfide; Hg2+; Hesperetin; Hesperetin 3,7-Diglucuronide; Hesperetin 3-O-Glucuronide (Aglycone Of Hesperidin); Hesperetin 3-O-Sulfate; Hesperetin 3-O-Glucuronide 7-Sulfate; Hesperetin 7-O-Glucuronide (Aglycone Of Hesperidin); Hesperetin 7-O-Sulfate; Hesperetin 7-O-Glucuronide 3-Sulfate; Hypoxanthine; ibuprofen-S; ibuprofen acyl glucuronide; L-isoleucine; Indomethacin; Indomethacin Glucuronide; Indole; myo-inositol; Indinavir; Indanyl Glucuronide M1; Isosorbide 5-Mononitrate; Isosorbide 5-Mononitrate 2-Beta-D-Glucuronide; potassium; Ketoprofen (2-(3-Benzoylphenyl)Propionic Acid); Ketoprofen Glucuronide; D-lactate; L-lactate; Lactulose; L-leucine; Losartan-E3174/ losartan-M6; Losartan; Losartan-N1-glucuronide; Losartan-M4 (glucuronide derivative); Losartan-N2-glucuronide / Losartan-M7; L-lysine; Maltose; Maltohexaose; maltotriose; D-Mannose; Midazolam; Midazolam Glucuronide; Midazolam-Glucuronide.

Boundary reactions, extracellular space, both ways: D-Methionine; L-methionine; L-methionyl-L-alanine; L-methionine-R-sulfoxide; L-Methionine Sulfoxide; magnesium; Misonidazole; Misonidazole Glucuronide; Mn2+; D-Mannitol; Menaquinone 8; Morphine; Morphine 3-Glucuronide; Morphine 6-Glucuronide; Metronidazole; Metronidazole Beta-D-Glucuronide; Nitrous oxide; Sodium; Nicotinate; Nicotinamide; Ammonium; NMN; Nitric oxide; Nitrite; Nitrate; Nisoldipine (M5); Nisoldipine (M5) Glucuronide; Norverapamil; Norverapamil Glucuronide; O2; O-Desmethylepigalantamine; O-Desmethylepigalantamine Glucuronide; O-Desmethylgalantamine; O-Desmethylgalantamine Glucuronide; Etravarine Monohydroxylated (M1, M2, M3); Etravarine Monohydroxylated Glucuronide (M7); P-Hydroxyphenobarbital; Phenobarbital O-Glucuronide; Ornithine; oxalate(2-); Lead; L-phenylalanine; Protoheme; p-hydroxyphenylpropionic acid; 3-(3-Hydroxyphenyl)Propionate Glucuronide; Phenacetin Glucuronide; hydrogenphosphate; Pimelate; (R)-Pantothenate; Propionate; Diphosphate; L-proline; Probenecid; Probenecid Acyl Beta-D-Glucuronide; Prontosil; Prontosil Glucuronide; Propranolol; Propranolol Glucuronide; Paroxetine Mi; Paroxetine Mii; Paroxetine Mii Glucuronide; Paroxetine Mi Glucuronide; pitavastatin; pitavastatin-glucuronide; pravastatin; pravastatin glucuronide; Pyridoxine; R406; Lactam N-Glucuronide Of R406; R529; Glucuronide R529; Regorafenib; regorafenib-N-ß-glucuronide; Repaglinide; Repaglinide Acyl-Beta-D-Glucuronide; D-ribose; Riboflavin; SKF 104557 (N-Despropyl Ropinirole); SKF 104557 Carbamyl Glucuronide; SKF 96990; SKF 96990 Glucuronide; Hydroxy Ropinirole; SKF 89124 Glucuronide; rosuvastatin; rosuvastatin-glucuronide; Salicin; Sb-611855 (Intermediate Of M3); Sb_Y (Intermediate Of M4); D-glucitol; SCH 488128; SCH 57871; SCH 57871 Glucuronide; D-serine; L-serine; Nw 1689 (N-Dealkylated Safinamide); Nw 1689 Acyl Glucuronide; Sulfathiazole; Sulfathiazole Glucuronide; simvastatin-acyl-glucuronide; 2-Sulfamoylacetylphenol; 2-Sulfamoylacetylphenol Glucuronide; simvastatin dihydroxy acid form; SN-38; SN38 glucuronide; sulfate; Spermidine; Sulfinpyrazone; Sulfinpyrazone Glucuronide; Sulfinpyrazone Sulfone; Sulfinpyrazone Sulfone Glucuronide; Sitagliptin; Sitagliptin M3 (Ether Glucuronide Conjugate Of A Hydroxylated Derivative); Sitagliptin M4 (N-Carbomyl Glucuronide Conjugate); Succinate; Sucrose; N-(2-Methyl-3-Chlorophenyl)-Anthranilic Acid; Taurine; taurocholate; taurochenodeoxycholate; Taurodeoxycholic acid; Troglitazone; Troglitazone Glucuronide; Thiamin; thiomethyl-sulphoxide-conjugate-acetaminophen; Tolfenamic Acid; Tolfenamic Acid 1A; Tolfenamic Acid 1B; Tolfenamic Acid 1X; Tolfenamic Acid 2; Tolfenamic Acid 2A; Tolfenamic Acid 3; Tolfenamic Acid 4; N-(2-Hydroxymethyl-3-Chlorophenyl)-Anthranilic Acid; N-(2-Hydroxymethyl-3-Chloro-4-Hydroxyphenyl)-Anthranilic Acid; N-(2-Formyl-3-Chlorophenyl) Anthranilic Acid; N-(2-Methyl-3- Chloro-4-Hydroxyphenyl)-Anthranilic Acid; Tolfenamic Acid M4A; N-(2-Methyl-3-Chloro-5-Hydroxyphenyl)-Anthranilic Acid; Tolfenamic Acid M5A; Tolfenamic Acid M5B; N-(2-Carboxy-3-Chlorophenyl)-Anthranilic Acid; N-(2-Methyl-3-Chloro-4-Metoxyphenyl)-Anthranilic Acid; Telmisartan; Telmisartan Glucuronide; thiomethyl-conjugate-acetaminophen; Tolcapone; Tolcapone N-Acetyl Amino Metabolite; Tolcapone N-Acetyl Amino Glucuronide; Tolcapone Amine Derivative; Tolcapone Amine Glucuronide.

Boundary reactions, extracellular space, both ways: Tolcapone 3-Beta-D-Glucuronide; Tempol 1-O-Glucuronide And 4-O-Glucoside; Tempol 4-O-Glucoside; Tempol 4-O-Glucuronide; Tempol Hydroxylamine; Trehalose; L-tryptophan; thiomethyl-sulphoxide-acetaminophen-glucuronide; L-tyrosine; uracil; L-valine; Zinc.